One subsystem of FNEF8-bin_6_1 (celawson87/reverseEcology), a genome-scale metabolic model of an organism or community that the file does not name: 9 reactions and 9 genes.
The model file names no subsystems; reactions are grouped by the subsystem or pathway that their identifiers have in BiGG, VMH, KEGG or MetaCyc, so a group may be only a fragment of its pathway.

- CDP-glucose → H2O + CDP-4-dehydro-6-deoxy-D-glucose in the cytosol. CDPglucose 4,6-hydro-lyase (EC 4.2.1.45), encoded by FNEF8-bin_6_._genome_._CDS_._3412.
- H2O + Phosphoenolpyruvate + N-Acetyl-D-mannosamine → Phosphate + Neu5Ac in the cytosol. phosphoenolpyruvate N acetyl D mannosamine C 1 carboxyvinyltransferase phosphate hydrolysing 2 carboxy 2 oxoethyl forming (EC 2.5.1.56, 4.1.3.19), encoded by FNEF8-bin_6_._genome_._CDS_._3417.
- N-Acetyl-D-glucosamine 6-phosphate ⇌ N-Acetylmannosamine 6-phosphate in the cytosol. N-Acetyl-D-glucosamine 6-phosphate 2-epimerase (EC 5.1.3.9), encoded by FNEF8-bin_6_._genome_._CDS_._4522.
- NADP + UDP-MurNAc ⇌ NADPH + H+ + UDP-N-acetylglucosamine enolpyruvate in the cytosol. UDP-N-acetylmuramate:NADP+ oxidoreductase (EC 1.1.1.158, 1.3.1.98), encoded by FNEF8-bin_6_._genome_._CDS_._4644.
- UDP-N-acetylglucosamine + Phosphoenolpyruvate ⇌ Phosphate + UDP-N-acetylglucosamine enolpyruvate in the cytosol. Phosphoenolpyruvate UDP N acetyl D glucosamine 1 carboxyvinyl transferase (EC 2.5.1.7), encoded by FNEF8-bin_6_._genome_._CDS_._2705.
- Acetyl-CoA + D-Glucosamine1-phosphate → CoA + H+ + N-Acetyl-D-glucosamine1-phosphate in the cytosol. Acetyl-CoA:D-glucosamine-1-phosphate N-acetyltransferase (EC 2.3.1.157), encoded by FNEF8-bin_6_._genome_._CDS_._2965 and FNEF8-bin_6_._genome_._CDS_._2965.
- UTP + N-Acetyl-D-glucosamine1-phosphate ⇌ PPi + UDP-N-acetylglucosamine in the cytosol. UTP:N-acetyl-alpha-D-glucosamine-1-phosphate uridylyltransferase (EC 2.7.7.23), encoded by FNEF8-bin_6_._genome_._CDS_._2965 and FNEF8-bin_6_._genome_._CDS_._2965.
- UDP-N-acetylglucosamine ⇌ UDP-N-acetyl-D-galactosamine in the cytosol. UDP-N-acetyl-D-glucosamine 4-epimerase (EC 5.1.3.2, 5.1.3.7), encoded by FNEF8-bin_6_._genome_._CDS_._3485 or FNEF8-bin_6_._genome_._CDS_._4674.
- D-Glucosamine1-phosphate ⇌ D-Glucosamine phosphate in the cytosol. D-Glucosamine 1-phosphate 1,6-phosphomutase (EC 5.4.2.10), encoded by FNEF8-bin_6_._genome_._CDS_._3594.

Genes: FNEF8-bin_6_._genome_._CDS_._3412, FNEF8-bin_6_._genome_._CDS_._3485, FNEF8-bin_6_._genome_._CDS_._4674, FNEF8-bin_6_._genome_._CDS_._3417, FNEF8-bin_6_._genome_._CDS_._4522, FNEF8-bin_6_._genome_._CDS_._4644, FNEF8-bin_6_._genome_._CDS_._2705, FNEF8-bin_6_._genome_._CDS_._2965, FNEF8-bin_6_._genome_._CDS_._3594

Subsystem: Amino sugar and nucleotide sugar metabolism